AGORA2 Finegoldia magna ATCC 29328: Vitamin B6 metabolism
Organism: Finegoldia magna ATCC 29328
5 reactions and 5 genes.

1. 4-Hydroxy-L-threonine synthase, EC 4.2.3.1
   Water + O-Phospho-4-hydroxy-L-threonine => 4-Hydroxy-L-threonine + hydrogenphosphate  (cytosol)
   Genes: g.927.peg.275 or g.927.peg.1420

2. Pyridoxine biosynthesis glutamine amidotransferase, EC 2.4.2.-
   Glyceraldehyde 3-phosphate + L-glutamine + D-ribulose 5-phosphate(2-) => L-glutamate + 3 Water + proton + hydrogenphosphate + Pyridoxal 5-phosphate  (cytosol)
   Genes: g.927.peg.787

3. Pyridoxamine Kinase, EC 2.7.1.35
   ATP + Pyridoxamine => ADP + proton + Pyridoxamine 5-phosphate  (cytosol)
   Genes: g.927.peg.1353 or g.927.peg.1420

4. Pyridoxal Kinase, EC 2.7.1.35
   ATP + Pyridoxal => ADP + proton + Pyridoxal 5-phosphate  (cytosol)
   Genes: 334413.6.627_11.peg

5. Pyridoxine Kinase, EC 2.7.1.35
   ATP + Pyridoxine => ADP + proton + Pyridoxine 5-phosphate  (cytosol)
   Genes: g.927.peg.1353 or g.927.peg.1420